Reactions with no subsystem in Komagataella phaffii GS115 (part 89 of 128)
Subsystem of pcSecPichia (edkerk/pcSecYeastSpecies), a genome-scale metabolic model of Komagataella phaffii GS115. It holds 18061 reactions and 849 genes.

15347. r_PAS_chr1-4_0215_peptide_translation
   2366 H2O + 1183 ATP + 1183 GTP + 23 L-Tyrosyl-tRNA(Tyr) + 25 L-Alanyl-tRNA(Ala) + 31 L-Arginyl-tRNA(Arg) + 39 L-Asparaginyl-tRNA(Asn) + 5 L-Cysteinyl-tRNA(Cys) + 18 L-Glutaminyl-tRNA(Gln) + 25 Glycyl-tRNA(Gly) + 9 L-Histidyl-tRNA(His) + 44 L-Isoleucyl-tRNA(Ile) + 71 L-Leucyl-tRNA(Leu) + 52 L-Lysine-tRNA (Lys) + 12 L-Methionyl-tRNA (Met) + 22 L-Phenylalanyl-tRNA(Phe) + 21 L-Prolyl-tRNA(Pro) + 47 L-Seryl-tRNA(Ser) + 33 L-Threonyl-tRNA(Thr) + 5 L-Tryptophanyl-tRNA(Trp) + 36 L-Valyl-tRNA(Val) + 40 L-Aspartyl-tRNA(Asp) + 33 L-Glutamyl-tRNA(Glu) → 2366 H+ + 2366 Phosphate + 1183 ADP + 1183 GDP + 23 tRNA(Tyr) + 25 tRNA(Ala) + 31 tRNA(Arg) + 39 tRNA(Asn) + 5 tRNA(Cys) + 18 tRNA(Gln) + 25 tRNA(Gly) + 9 tRNA(His) + 44 tRNA(Ile) + 71 tRNA(Leu) + 52 tRNA(Lys) + 12 tRNA(Met) + 22 tRNA(Phe) + 21 tRNA(Pro) + 47 tRNA(Ser) + 33 tRNA(Thr) + 5 tRNA(Trp) + 36 tRNA(Val) + 40 tRNA(Asp) + 33 tRNA (Glu) + PAS_chr1-4_0215_peptide  (cytoplasm)

15348. r_PAS_chr1-4_0218_peptide_translation
   1446 H2O + 723 ATP + 723 GTP + 9 L-Tyrosyl-tRNA(Tyr) + 37 L-Alanyl-tRNA(Ala) + 16 L-Arginyl-tRNA(Arg) + 14 L-Asparaginyl-tRNA(Asn) + 4 L-Cysteinyl-tRNA(Cys) + 11 L-Glutaminyl-tRNA(Gln) + 27 Glycyl-tRNA(Gly) + 7 L-Histidyl-tRNA(His) + 21 L-Isoleucyl-tRNA(Ile) + 34 L-Leucyl-tRNA(Leu) + 26 L-Lysine-tRNA (Lys) + 10 L-Methionyl-tRNA (Met) + 7 L-Phenylalanyl-tRNA(Phe) + 14 L-Prolyl-tRNA(Pro) + 25 L-Seryl-tRNA(Ser) + 20 L-Threonyl-tRNA(Thr) + 2 L-Tryptophanyl-tRNA(Trp) + 30 L-Valyl-tRNA(Val) + 26 L-Aspartyl-tRNA(Asp) + 21 L-Glutamyl-tRNA(Glu) → 1446 H+ + 1446 Phosphate + 723 ADP + 723 GDP + 9 tRNA(Tyr) + 37 tRNA(Ala) + 16 tRNA(Arg) + 14 tRNA(Asn) + 4 tRNA(Cys) + 11 tRNA(Gln) + 27 tRNA(Gly) + 7 tRNA(His) + 21 tRNA(Ile) + 34 tRNA(Leu) + 26 tRNA(Lys) + 10 tRNA(Met) + 7 tRNA(Phe) + 14 tRNA(Pro) + 25 tRNA(Ser) + 20 tRNA(Thr) + 2 tRNA(Trp) + 30 tRNA(Val) + 26 tRNA(Asp) + 21 tRNA (Glu) + PAS_chr1-4_0218_peptide  (cytoplasm)

15349. r_PAS_chr1-4_0222_peptide_translation
   1102 H2O + 551 ATP + 551 GTP + 7 L-Tyrosyl-tRNA(Tyr) + 18 L-Alanyl-tRNA(Ala) + 15 L-Arginyl-tRNA(Arg) + 9 L-Asparaginyl-tRNA(Asn) + 3 L-Cysteinyl-tRNA(Cys) + 17 L-Glutaminyl-tRNA(Gln) + 16 Glycyl-tRNA(Gly) + 6 L-Histidyl-tRNA(His) + 16 L-Isoleucyl-tRNA(Ile) + 30 L-Leucyl-tRNA(Leu) + 22 L-Lysine-tRNA (Lys) + 9 L-Methionyl-tRNA (Met) + 10 L-Phenylalanyl-tRNA(Phe) + 13 L-Prolyl-tRNA(Pro) + 13 L-Seryl-tRNA(Ser) + 10 L-Threonyl-tRNA(Thr) + 4 L-Tryptophanyl-tRNA(Trp) + 20 L-Valyl-tRNA(Val) + 18 L-Aspartyl-tRNA(Asp) + 19 L-Glutamyl-tRNA(Glu) → 1102 H+ + 1102 Phosphate + 551 ADP + 551 GDP + 7 tRNA(Tyr) + 18 tRNA(Ala) + 15 tRNA(Arg) + 9 tRNA(Asn) + 3 tRNA(Cys) + 17 tRNA(Gln) + 16 tRNA(Gly) + 6 tRNA(His) + 16 tRNA(Ile) + 30 tRNA(Leu) + 22 tRNA(Lys) + 9 tRNA(Met) + 10 tRNA(Phe) + 13 tRNA(Pro) + 13 tRNA(Ser) + 10 tRNA(Thr) + 4 tRNA(Trp) + 20 tRNA(Val) + 18 tRNA(Asp) + 19 tRNA (Glu) + PAS_chr1-4_0222_peptide  (cytoplasm)

15350. r_PAS_chr1-4_0233_peptide_translation
   4406 H2O + 2203 ATP + 2203 GTP + 35 L-Tyrosyl-tRNA(Tyr) + 59 L-Alanyl-tRNA(Ala) + 50 L-Arginyl-tRNA(Arg) + 50 L-Asparaginyl-tRNA(Asn) + 19 L-Cysteinyl-tRNA(Cys) + 49 L-Glutaminyl-tRNA(Gln) + 55 Glycyl-tRNA(Gly) + 22 L-Histidyl-tRNA(His) + 84 L-Isoleucyl-tRNA(Ile) + 125 L-Leucyl-tRNA(Leu) + 58 L-Lysine-tRNA (Lys) + 29 L-Methionyl-tRNA (Met) + 50 L-Phenylalanyl-tRNA(Phe) + 33 L-Prolyl-tRNA(Pro) + 95 L-Seryl-tRNA(Ser) + 72 L-Threonyl-tRNA(Thr) + 13 L-Tryptophanyl-tRNA(Trp) + 81 L-Valyl-tRNA(Val) + 66 L-Aspartyl-tRNA(Asp) + 56 L-Glutamyl-tRNA(Glu) → 4406 H+ + 4406 Phosphate + 2203 ADP + 2203 GDP + 35 tRNA(Tyr) + 59 tRNA(Ala) + 50 tRNA(Arg) + 50 tRNA(Asn) + 19 tRNA(Cys) + 49 tRNA(Gln) + 55 tRNA(Gly) + 22 tRNA(His) + 84 tRNA(Ile) + 125 tRNA(Leu) + 58 tRNA(Lys) + 29 tRNA(Met) + 50 tRNA(Phe) + 33 tRNA(Pro) + 95 tRNA(Ser) + 72 tRNA(Thr) + 13 tRNA(Trp) + 81 tRNA(Val) + 66 tRNA(Asp) + 56 tRNA (Glu) + PAS_chr1-4_0233_peptide  (cytoplasm)

15351. r_PAS_chr1-4_0234_peptide_translation
   1194 H2O + 597 ATP + 597 GTP + 6 L-Tyrosyl-tRNA(Tyr) + 19 L-Alanyl-tRNA(Ala) + 12 L-Arginyl-tRNA(Arg) + 9 L-Asparaginyl-tRNA(Asn) + 7 L-Cysteinyl-tRNA(Cys) + 11 L-Glutaminyl-tRNA(Gln) + 22 Glycyl-tRNA(Gly) + 3 L-Histidyl-tRNA(His) + 19 L-Isoleucyl-tRNA(Ile) + 38 L-Leucyl-tRNA(Leu) + 23 L-Lysine-tRNA (Lys) + 6 L-Methionyl-tRNA (Met) + 8 L-Phenylalanyl-tRNA(Phe) + 15 L-Prolyl-tRNA(Pro) + 19 L-Seryl-tRNA(Ser) + 14 L-Threonyl-tRNA(Thr) + L-Tryptophanyl-tRNA(Trp) + 24 L-Valyl-tRNA(Val) + 19 L-Aspartyl-tRNA(Asp) + 23 L-Glutamyl-tRNA(Glu) → 1194 H+ + 1194 Phosphate + 597 ADP + 597 GDP + 6 tRNA(Tyr) + 19 tRNA(Ala) + 12 tRNA(Arg) + 9 tRNA(Asn) + 7 tRNA(Cys) + 11 tRNA(Gln) + 22 tRNA(Gly) + 3 tRNA(His) + 19 tRNA(Ile) + 38 tRNA(Leu) + 23 tRNA(Lys) + 6 tRNA(Met) + 8 tRNA(Phe) + 15 tRNA(Pro) + 19 tRNA(Ser) + 14 tRNA(Thr) + tRNA(Trp) + 24 tRNA(Val) + 19 tRNA(Asp) + 23 tRNA (Glu) + PAS_chr1-4_0234_peptide  (cytoplasm)

15352. r_PAS_chr1-4_0243_peptide_translation
   2226 H2O + 1113 ATP + 1113 GTP + 17 L-Tyrosyl-tRNA(Tyr) + 55 L-Alanyl-tRNA(Ala) + 34 L-Arginyl-tRNA(Arg) + 21 L-Asparaginyl-tRNA(Asn) + 3 L-Cysteinyl-tRNA(Cys) + 15 L-Glutaminyl-tRNA(Gln) + 38 Glycyl-tRNA(Gly) + 16 L-Histidyl-tRNA(His) + 33 L-Isoleucyl-tRNA(Ile) + 50 L-Leucyl-tRNA(Leu) + 31 L-Lysine-tRNA (Lys) + 11 L-Methionyl-tRNA (Met) + 28 L-Phenylalanyl-tRNA(Phe) + 27 L-Prolyl-tRNA(Pro) + 37 L-Seryl-tRNA(Ser) + 26 L-Threonyl-tRNA(Thr) + L-Tryptophanyl-tRNA(Trp) + 49 L-Valyl-tRNA(Val) + 32 L-Aspartyl-tRNA(Asp) + 32 L-Glutamyl-tRNA(Glu) → 2226 H+ + 2226 Phosphate + 1113 ADP + 1113 GDP + 17 tRNA(Tyr) + 55 tRNA(Ala) + 34 tRNA(Arg) + 21 tRNA(Asn) + 3 tRNA(Cys) + 15 tRNA(Gln) + 38 tRNA(Gly) + 16 tRNA(His) + 33 tRNA(Ile) + 50 tRNA(Leu) + 31 tRNA(Lys) + 11 tRNA(Met) + 28 tRNA(Phe) + 27 tRNA(Pro) + 37 tRNA(Ser) + 26 tRNA(Thr) + tRNA(Trp) + 49 tRNA(Val) + 32 tRNA(Asp) + 32 tRNA (Glu) + PAS_chr1-4_0243_peptide  (cytoplasm)

15353. r_PAS_chr1-4_0247_peptide_translation
   1470 H2O + 735 ATP + 735 GTP + 4 L-Tyrosyl-tRNA(Tyr) + 24 L-Alanyl-tRNA(Ala) + 27 L-Arginyl-tRNA(Arg) + 19 L-Asparaginyl-tRNA(Asn) + 7 L-Cysteinyl-tRNA(Cys) + 5 L-Glutaminyl-tRNA(Gln) + 27 Glycyl-tRNA(Gly) + 7 L-Histidyl-tRNA(His) + 21 L-Isoleucyl-tRNA(Ile) + 35 L-Leucyl-tRNA(Leu) + 27 L-Lysine-tRNA (Lys) + 9 L-Methionyl-tRNA (Met) + 12 L-Phenylalanyl-tRNA(Phe) + 21 L-Prolyl-tRNA(Pro) + 19 L-Seryl-tRNA(Ser) + 21 L-Threonyl-tRNA(Thr) + 4 L-Tryptophanyl-tRNA(Trp) + 31 L-Valyl-tRNA(Val) + 19 L-Aspartyl-tRNA(Asp) + 28 L-Glutamyl-tRNA(Glu) → 1470 H+ + 1470 Phosphate + 735 ADP + 735 GDP + 4 tRNA(Tyr) + 24 tRNA(Ala) + 27 tRNA(Arg) + 19 tRNA(Asn) + 7 tRNA(Cys) + 5 tRNA(Gln) + 27 tRNA(Gly) + 7 tRNA(His) + 21 tRNA(Ile) + 35 tRNA(Leu) + 27 tRNA(Lys) + 9 tRNA(Met) + 12 tRNA(Phe) + 21 tRNA(Pro) + 19 tRNA(Ser) + 21 tRNA(Thr) + 4 tRNA(Trp) + 31 tRNA(Val) + 19 tRNA(Asp) + 28 tRNA (Glu) + PAS_chr1-4_0247_peptide  (cytoplasm)

15354. r_PAS_chr1-4_0249_peptide_translation
   8866 H2O + 4433 ATP + 4433 GTP + 72 L-Tyrosyl-tRNA(Tyr) + 159 L-Alanyl-tRNA(Ala) + 125 L-Arginyl-tRNA(Arg) + 96 L-Asparaginyl-tRNA(Asn) + 16 L-Cysteinyl-tRNA(Cys) + 72 L-Glutaminyl-tRNA(Gln) + 136 Glycyl-tRNA(Gly) + 48 L-Histidyl-tRNA(His) + 165 L-Isoleucyl-tRNA(Ile) + 202 L-Leucyl-tRNA(Leu) + 131 L-Lysine-tRNA (Lys) + 43 L-Methionyl-tRNA (Met) + 87 L-Phenylalanyl-tRNA(Phe) + 110 L-Prolyl-tRNA(Pro) + 167 L-Seryl-tRNA(Ser) + 112 L-Threonyl-tRNA(Thr) + 24 L-Tryptophanyl-tRNA(Trp) + 164 L-Valyl-tRNA(Val) + 125 L-Aspartyl-tRNA(Asp) + 162 L-Glutamyl-tRNA(Glu) → 8866 H+ + 8866 Phosphate + 4433 ADP + 4433 GDP + 72 tRNA(Tyr) + 159 tRNA(Ala) + 125 tRNA(Arg) + 96 tRNA(Asn) + 16 tRNA(Cys) + 72 tRNA(Gln) + 136 tRNA(Gly) + 48 tRNA(His) + 165 tRNA(Ile) + 202 tRNA(Leu) + 131 tRNA(Lys) + 43 tRNA(Met) + 87 tRNA(Phe) + 110 tRNA(Pro) + 167 tRNA(Ser) + 112 tRNA(Thr) + 24 tRNA(Trp) + 164 tRNA(Val) + 125 tRNA(Asp) + 162 tRNA (Glu) + PAS_chr1-4_0249_peptide  (cytoplasm)

15355. r_PAS_chr1-4_0253_peptide_translation
   2194 H2O + 1097 ATP + 1097 GTP + 20 L-Tyrosyl-tRNA(Tyr) + 42 L-Alanyl-tRNA(Ala) + 36 L-Arginyl-tRNA(Arg) + 20 L-Asparaginyl-tRNA(Asn) + L-Cysteinyl-tRNA(Cys) + 19 L-Glutaminyl-tRNA(Gln) + 37 Glycyl-tRNA(Gly) + 15 L-Histidyl-tRNA(His) + 33 L-Isoleucyl-tRNA(Ile) + 54 L-Leucyl-tRNA(Leu) + 32 L-Lysine-tRNA (Lys) + 7 L-Methionyl-tRNA (Met) + 20 L-Phenylalanyl-tRNA(Phe) + 31 L-Prolyl-tRNA(Pro) + 30 L-Seryl-tRNA(Ser) + 28 L-Threonyl-tRNA(Thr) + 4 L-Tryptophanyl-tRNA(Trp) + 46 L-Valyl-tRNA(Val) + 39 L-Aspartyl-tRNA(Asp) + 34 L-Glutamyl-tRNA(Glu) → 2194 H+ + 2194 Phosphate + 1097 ADP + 1097 GDP + 20 tRNA(Tyr) + 42 tRNA(Ala) + 36 tRNA(Arg) + 20 tRNA(Asn) + tRNA(Cys) + 19 tRNA(Gln) + 37 tRNA(Gly) + 15 tRNA(His) + 33 tRNA(Ile) + 54 tRNA(Leu) + 32 tRNA(Lys) + 7 tRNA(Met) + 20 tRNA(Phe) + 31 tRNA(Pro) + 30 tRNA(Ser) + 28 tRNA(Thr) + 4 tRNA(Trp) + 46 tRNA(Val) + 39 tRNA(Asp) + 34 tRNA (Glu) + PAS_chr1-4_0253_peptide  (cytoplasm)

15356. r_PAS_chr1-4_0254_peptide_translation
   1522 H2O + 761 ATP + 761 GTP + 6 L-Tyrosyl-tRNA(Tyr) + 26 L-Alanyl-tRNA(Ala) + 10 L-Arginyl-tRNA(Arg) + 11 L-Asparaginyl-tRNA(Asn) + L-Cysteinyl-tRNA(Cys) + 21 L-Glutaminyl-tRNA(Gln) + 21 Glycyl-tRNA(Gly) + 4 L-Histidyl-tRNA(His) + 21 L-Isoleucyl-tRNA(Ile) + 43 L-Leucyl-tRNA(Leu) + 40 L-Lysine-tRNA (Lys) + 5 L-Methionyl-tRNA (Met) + 11 L-Phenylalanyl-tRNA(Phe) + 25 L-Prolyl-tRNA(Pro) + 36 L-Seryl-tRNA(Ser) + 17 L-Threonyl-tRNA(Thr) + L-Tryptophanyl-tRNA(Trp) + 20 L-Valyl-tRNA(Val) + 21 L-Aspartyl-tRNA(Asp) + 40 L-Glutamyl-tRNA(Glu) → 1522 H+ + 1522 Phosphate + 761 ADP + 761 GDP + 6 tRNA(Tyr) + 26 tRNA(Ala) + 10 tRNA(Arg) + 11 tRNA(Asn) + tRNA(Cys) + 21 tRNA(Gln) + 21 tRNA(Gly) + 4 tRNA(His) + 21 tRNA(Ile) + 43 tRNA(Leu) + 40 tRNA(Lys) + 5 tRNA(Met) + 11 tRNA(Phe) + 25 tRNA(Pro) + 36 tRNA(Ser) + 17 tRNA(Thr) + tRNA(Trp) + 20 tRNA(Val) + 21 tRNA(Asp) + 40 tRNA (Glu) + PAS_chr1-4_0254_peptide  (cytoplasm)

15357. r_PAS_chr1-4_0264_peptide_translation
   2266 H2O + 1133 ATP + 1133 GTP + 18 L-Tyrosyl-tRNA(Tyr) + 41 L-Alanyl-tRNA(Ala) + 19 L-Arginyl-tRNA(Arg) + 22 L-Asparaginyl-tRNA(Asn) + 5 L-Cysteinyl-tRNA(Cys) + 14 L-Glutaminyl-tRNA(Gln) + 53 Glycyl-tRNA(Gly) + 9 L-Histidyl-tRNA(His) + 39 L-Isoleucyl-tRNA(Ile) + 49 L-Leucyl-tRNA(Leu) + 39 L-Lysine-tRNA (Lys) + 6 L-Methionyl-tRNA (Met) + 35 L-Phenylalanyl-tRNA(Phe) + 28 L-Prolyl-tRNA(Pro) + 45 L-Seryl-tRNA(Ser) + 36 L-Threonyl-tRNA(Thr) + 4 L-Tryptophanyl-tRNA(Trp) + 37 L-Valyl-tRNA(Val) + 36 L-Aspartyl-tRNA(Asp) + 31 L-Glutamyl-tRNA(Glu) → 2266 H+ + 2266 Phosphate + 1133 ADP + 1133 GDP + 18 tRNA(Tyr) + 41 tRNA(Ala) + 19 tRNA(Arg) + 22 tRNA(Asn) + 5 tRNA(Cys) + 14 tRNA(Gln) + 53 tRNA(Gly) + 9 tRNA(His) + 39 tRNA(Ile) + 49 tRNA(Leu) + 39 tRNA(Lys) + 6 tRNA(Met) + 35 tRNA(Phe) + 28 tRNA(Pro) + 45 tRNA(Ser) + 36 tRNA(Thr) + 4 tRNA(Trp) + 37 tRNA(Val) + 36 tRNA(Asp) + 31 tRNA (Glu) + PAS_chr1-4_0264_peptide  (cytoplasm)

15358. r_PAS_chr1-4_0274_peptide_translation
   606 H2O + 303 ATP + 303 GTP + 7 L-Tyrosyl-tRNA(Tyr) + 10 L-Alanyl-tRNA(Ala) + 17 L-Arginyl-tRNA(Arg) + 9 L-Asparaginyl-tRNA(Asn) + L-Cysteinyl-tRNA(Cys) + 5 L-Glutaminyl-tRNA(Gln) + 11 Glycyl-tRNA(Gly) + 2 L-Histidyl-tRNA(His) + 11 L-Isoleucyl-tRNA(Ile) + 6 L-Leucyl-tRNA(Leu) + 9 L-Lysine-tRNA (Lys) + 6 L-Methionyl-tRNA (Met) + 5 L-Phenylalanyl-tRNA(Phe) + 8 L-Prolyl-tRNA(Pro) + 9 L-Seryl-tRNA(Ser) + 8 L-Threonyl-tRNA(Thr) + 3 L-Tryptophanyl-tRNA(Trp) + 5 L-Valyl-tRNA(Val) + 9 L-Aspartyl-tRNA(Asp) + 10 L-Glutamyl-tRNA(Glu) → 606 H+ + 606 Phosphate + 303 ADP + 303 GDP + 7 tRNA(Tyr) + 10 tRNA(Ala) + 17 tRNA(Arg) + 9 tRNA(Asn) + tRNA(Cys) + 5 tRNA(Gln) + 11 tRNA(Gly) + 2 tRNA(His) + 11 tRNA(Ile) + 6 tRNA(Leu) + 9 tRNA(Lys) + 6 tRNA(Met) + 5 tRNA(Phe) + 8 tRNA(Pro) + 9 tRNA(Ser) + 8 tRNA(Thr) + 3 tRNA(Trp) + 5 tRNA(Val) + 9 tRNA(Asp) + 10 tRNA (Glu) + PAS_chr1-4_0274_peptide  (cytoplasm)

15359. r_PAS_chr1-4_0287_peptide_translation
   2894 H2O + 1447 ATP + 1447 GTP + 27 L-Tyrosyl-tRNA(Tyr) + 40 L-Alanyl-tRNA(Ala) + 44 L-Arginyl-tRNA(Arg) + 43 L-Asparaginyl-tRNA(Asn) + 17 L-Cysteinyl-tRNA(Cys) + 41 L-Glutaminyl-tRNA(Gln) + 34 Glycyl-tRNA(Gly) + 11 L-Histidyl-tRNA(His) + 43 L-Isoleucyl-tRNA(Ile) + 50 L-Leucyl-tRNA(Leu) + 78 L-Lysine-tRNA (Lys) + 13 L-Methionyl-tRNA (Met) + 18 L-Phenylalanyl-tRNA(Phe) + 22 L-Prolyl-tRNA(Pro) + 56 L-Seryl-tRNA(Ser) + 30 L-Threonyl-tRNA(Thr) + 10 L-Tryptophanyl-tRNA(Trp) + 35 L-Valyl-tRNA(Val) + 41 L-Aspartyl-tRNA(Asp) + 70 L-Glutamyl-tRNA(Glu) → 2894 H+ + 2894 Phosphate + 1447 ADP + 1447 GDP + 27 tRNA(Tyr) + 40 tRNA(Ala) + 44 tRNA(Arg) + 43 tRNA(Asn) + 17 tRNA(Cys) + 41 tRNA(Gln) + 34 tRNA(Gly) + 11 tRNA(His) + 43 tRNA(Ile) + 50 tRNA(Leu) + 78 tRNA(Lys) + 13 tRNA(Met) + 18 tRNA(Phe) + 22 tRNA(Pro) + 56 tRNA(Ser) + 30 tRNA(Thr) + 10 tRNA(Trp) + 35 tRNA(Val) + 41 tRNA(Asp) + 70 tRNA (Glu) + PAS_chr1-4_0287_peptide  (cytoplasm)

15360. r_PAS_chr1-4_0292_peptide_translation
   1670 H2O + 835 ATP + 835 GTP + 4 L-Tyrosyl-tRNA(Tyr) + 47 L-Alanyl-tRNA(Ala) + 11 L-Arginyl-tRNA(Arg) + 21 L-Asparaginyl-tRNA(Asn) + 9 L-Glutaminyl-tRNA(Gln) + 40 Glycyl-tRNA(Gly) + 6 L-Histidyl-tRNA(His) + 20 L-Isoleucyl-tRNA(Ile) + 43 L-Leucyl-tRNA(Leu) + 40 L-Lysine-tRNA (Lys) + 6 L-Methionyl-tRNA (Met) + 21 L-Phenylalanyl-tRNA(Phe) + 16 L-Prolyl-tRNA(Pro) + 24 L-Seryl-tRNA(Ser) + 16 L-Threonyl-tRNA(Thr) + L-Tryptophanyl-tRNA(Trp) + 42 L-Valyl-tRNA(Val) + 25 L-Aspartyl-tRNA(Asp) + 25 L-Glutamyl-tRNA(Glu) → 1670 H+ + 1670 Phosphate + 835 ADP + 835 GDP + 4 tRNA(Tyr) + 47 tRNA(Ala) + 11 tRNA(Arg) + 21 tRNA(Asn) + 9 tRNA(Gln) + 40 tRNA(Gly) + 6 tRNA(His) + 20 tRNA(Ile) + 43 tRNA(Leu) + 40 tRNA(Lys) + 6 tRNA(Met) + 21 tRNA(Phe) + 16 tRNA(Pro) + 24 tRNA(Ser) + 16 tRNA(Thr) + tRNA(Trp) + 42 tRNA(Val) + 25 tRNA(Asp) + 25 tRNA (Glu) + PAS_chr1-4_0292_peptide  (cytoplasm)

15361. r_PAS_chr1-4_0293_peptide_translation
   1426 H2O + 713 ATP + 713 GTP + 9 L-Tyrosyl-tRNA(Tyr) + 13 L-Alanyl-tRNA(Ala) + 14 L-Arginyl-tRNA(Arg) + 18 L-Asparaginyl-tRNA(Asn) + 3 L-Cysteinyl-tRNA(Cys) + 15 L-Glutaminyl-tRNA(Gln) + 19 Glycyl-tRNA(Gly) + 11 L-Histidyl-tRNA(His) + 18 L-Isoleucyl-tRNA(Ile) + 46 L-Leucyl-tRNA(Leu) + 25 L-Lysine-tRNA (Lys) + 6 L-Methionyl-tRNA (Met) + 15 L-Phenylalanyl-tRNA(Phe) + 13 L-Prolyl-tRNA(Pro) + 29 L-Seryl-tRNA(Ser) + 12 L-Threonyl-tRNA(Thr) + 4 L-Tryptophanyl-tRNA(Trp) + 21 L-Valyl-tRNA(Val) + 35 L-Aspartyl-tRNA(Asp) + 30 L-Glutamyl-tRNA(Glu) → 1426 H+ + 1426 Phosphate + 713 ADP + 713 GDP + 9 tRNA(Tyr) + 13 tRNA(Ala) + 14 tRNA(Arg) + 18 tRNA(Asn) + 3 tRNA(Cys) + 15 tRNA(Gln) + 19 tRNA(Gly) + 11 tRNA(His) + 18 tRNA(Ile) + 46 tRNA(Leu) + 25 tRNA(Lys) + 6 tRNA(Met) + 15 tRNA(Phe) + 13 tRNA(Pro) + 29 tRNA(Ser) + 12 tRNA(Thr) + 4 tRNA(Trp) + 21 tRNA(Val) + 35 tRNA(Asp) + 30 tRNA (Glu) + PAS_chr1-4_0293_peptide  (cytoplasm)

15362. r_PAS_chr1-4_0295_peptide_translation
   7522 H2O + 3761 ATP + 3761 GTP + 64 L-Tyrosyl-tRNA(Tyr) + 168 L-Alanyl-tRNA(Ala) + 72 L-Arginyl-tRNA(Arg) + 75 L-Asparaginyl-tRNA(Asn) + 15 L-Cysteinyl-tRNA(Cys) + 78 L-Glutaminyl-tRNA(Gln) + 145 Glycyl-tRNA(Gly) + 27 L-Histidyl-tRNA(His) + 112 L-Isoleucyl-tRNA(Ile) + 157 L-Leucyl-tRNA(Leu) + 132 L-Lysine-tRNA (Lys) + 33 L-Methionyl-tRNA (Met) + 65 L-Phenylalanyl-tRNA(Phe) + 81 L-Prolyl-tRNA(Pro) + 149 L-Seryl-tRNA(Ser) + 104 L-Threonyl-tRNA(Thr) + 21 L-Tryptophanyl-tRNA(Trp) + 131 L-Valyl-tRNA(Val) + 97 L-Aspartyl-tRNA(Asp) + 154 L-Glutamyl-tRNA(Glu) → 7522 H+ + 7522 Phosphate + 3761 ADP + 3761 GDP + 64 tRNA(Tyr) + 168 tRNA(Ala) + 72 tRNA(Arg) + 75 tRNA(Asn) + 15 tRNA(Cys) + 78 tRNA(Gln) + 145 tRNA(Gly) + 27 tRNA(His) + 112 tRNA(Ile) + 157 tRNA(Leu) + 132 tRNA(Lys) + 33 tRNA(Met) + 65 tRNA(Phe) + 81 tRNA(Pro) + 149 tRNA(Ser) + 104 tRNA(Thr) + 21 tRNA(Trp) + 131 tRNA(Val) + 97 tRNA(Asp) + 154 tRNA (Glu) + PAS_chr1-4_0295_peptide  (cytoplasm)

15363. r_PAS_chr1-4_0299_peptide_translation
   2282 H2O + 1141 ATP + 1141 GTP + 21 L-Tyrosyl-tRNA(Tyr) + 43 L-Alanyl-tRNA(Ala) + 31 L-Arginyl-tRNA(Arg) + 16 L-Asparaginyl-tRNA(Asn) + 3 L-Cysteinyl-tRNA(Cys) + 18 L-Glutaminyl-tRNA(Gln) + 39 Glycyl-tRNA(Gly) + 9 L-Histidyl-tRNA(His) + 36 L-Isoleucyl-tRNA(Ile) + 56 L-Leucyl-tRNA(Leu) + 35 L-Lysine-tRNA (Lys) + 6 L-Methionyl-tRNA (Met) + 18 L-Phenylalanyl-tRNA(Phe) + 35 L-Prolyl-tRNA(Pro) + 42 L-Seryl-tRNA(Ser) + 48 L-Threonyl-tRNA(Thr) + 8 L-Tryptophanyl-tRNA(Trp) + 47 L-Valyl-tRNA(Val) + 28 L-Aspartyl-tRNA(Asp) + 31 L-Glutamyl-tRNA(Glu) → 2282 H+ + 2282 Phosphate + 1141 ADP + 1141 GDP + 21 tRNA(Tyr) + 43 tRNA(Ala) + 31 tRNA(Arg) + 16 tRNA(Asn) + 3 tRNA(Cys) + 18 tRNA(Gln) + 39 tRNA(Gly) + 9 tRNA(His) + 36 tRNA(Ile) + 56 tRNA(Leu) + 35 tRNA(Lys) + 6 tRNA(Met) + 18 tRNA(Phe) + 35 tRNA(Pro) + 42 tRNA(Ser) + 48 tRNA(Thr) + 8 tRNA(Trp) + 47 tRNA(Val) + 28 tRNA(Asp) + 31 tRNA (Glu) + PAS_chr1-4_0299_peptide  (cytoplasm)

15364. r_PAS_chr1-4_0303_peptide_translation
   1382 H2O + 691 ATP + 691 GTP + 7 L-Tyrosyl-tRNA(Tyr) + 17 L-Alanyl-tRNA(Ala) + 19 L-Arginyl-tRNA(Arg) + 10 L-Asparaginyl-tRNA(Asn) + 8 L-Cysteinyl-tRNA(Cys) + 16 L-Glutaminyl-tRNA(Gln) + 26 Glycyl-tRNA(Gly) + 7 L-Histidyl-tRNA(His) + 22 L-Isoleucyl-tRNA(Ile) + 45 L-Leucyl-tRNA(Leu) + 22 L-Lysine-tRNA (Lys) + 10 L-Methionyl-tRNA (Met) + 9 L-Phenylalanyl-tRNA(Phe) + 9 L-Prolyl-tRNA(Pro) + 26 L-Seryl-tRNA(Ser) + 18 L-Threonyl-tRNA(Thr) + L-Tryptophanyl-tRNA(Trp) + 22 L-Valyl-tRNA(Val) + 21 L-Aspartyl-tRNA(Asp) + 30 L-Glutamyl-tRNA(Glu) → 1382 H+ + 1382 Phosphate + 691 ADP + 691 GDP + 7 tRNA(Tyr) + 17 tRNA(Ala) + 19 tRNA(Arg) + 10 tRNA(Asn) + 8 tRNA(Cys) + 16 tRNA(Gln) + 26 tRNA(Gly) + 7 tRNA(His) + 22 tRNA(Ile) + 45 tRNA(Leu) + 22 tRNA(Lys) + 10 tRNA(Met) + 9 tRNA(Phe) + 9 tRNA(Pro) + 26 tRNA(Ser) + 18 tRNA(Thr) + tRNA(Trp) + 22 tRNA(Val) + 21 tRNA(Asp) + 30 tRNA (Glu) + PAS_chr1-4_0303_peptide  (cytoplasm)

15365. r_PAS_chr1-4_0304_peptide_translation
   1614 H2O + 807 ATP + 807 GTP + 7 L-Tyrosyl-tRNA(Tyr) + 56 L-Alanyl-tRNA(Ala) + 11 L-Arginyl-tRNA(Arg) + 20 L-Asparaginyl-tRNA(Asn) + 5 L-Cysteinyl-tRNA(Cys) + 10 L-Glutaminyl-tRNA(Gln) + 40 Glycyl-tRNA(Gly) + 8 L-Histidyl-tRNA(His) + 28 L-Isoleucyl-tRNA(Ile) + 33 L-Leucyl-tRNA(Leu) + 27 L-Lysine-tRNA (Lys) + 4 L-Methionyl-tRNA (Met) + 13 L-Phenylalanyl-tRNA(Phe) + 18 L-Prolyl-tRNA(Pro) + 26 L-Seryl-tRNA(Ser) + 18 L-Threonyl-tRNA(Thr) + L-Tryptophanyl-tRNA(Trp) + 36 L-Valyl-tRNA(Val) + 19 L-Aspartyl-tRNA(Asp) + 23 L-Glutamyl-tRNA(Glu) → 1614 H+ + 1614 Phosphate + 807 ADP + 807 GDP + 7 tRNA(Tyr) + 56 tRNA(Ala) + 11 tRNA(Arg) + 20 tRNA(Asn) + 5 tRNA(Cys) + 10 tRNA(Gln) + 40 tRNA(Gly) + 8 tRNA(His) + 28 tRNA(Ile) + 33 tRNA(Leu) + 27 tRNA(Lys) + 4 tRNA(Met) + 13 tRNA(Phe) + 18 tRNA(Pro) + 26 tRNA(Ser) + 18 tRNA(Thr) + tRNA(Trp) + 36 tRNA(Val) + 19 tRNA(Asp) + 23 tRNA (Glu) + PAS_chr1-4_0304_peptide  (cytoplasm)

15366. r_PAS_chr1-4_0313_peptide_translation
   378 H2O + 189 ATP + 189 GTP + 7 L-Tyrosyl-tRNA(Tyr) + 8 L-Alanyl-tRNA(Ala) + 6 L-Arginyl-tRNA(Arg) + 5 L-Asparaginyl-tRNA(Asn) + 3 L-Glutaminyl-tRNA(Gln) + 9 Glycyl-tRNA(Gly) + L-Histidyl-tRNA(His) + 7 L-Isoleucyl-tRNA(Ile) + 4 L-Leucyl-tRNA(Leu) + 5 L-Lysine-tRNA (Lys) + 3 L-Methionyl-tRNA (Met) + 2 L-Phenylalanyl-tRNA(Phe) + 5 L-Prolyl-tRNA(Pro) + 5 L-Seryl-tRNA(Ser) + 5 L-Threonyl-tRNA(Thr) + 5 L-Tryptophanyl-tRNA(Trp) + 8 L-Valyl-tRNA(Val) + L-Aspartyl-tRNA(Asp) + 5 L-Glutamyl-tRNA(Glu) → 378 H+ + 378 Phosphate + 189 ADP + 189 GDP + 7 tRNA(Tyr) + 8 tRNA(Ala) + 6 tRNA(Arg) + 5 tRNA(Asn) + 3 tRNA(Gln) + 9 tRNA(Gly) + tRNA(His) + 7 tRNA(Ile) + 4 tRNA(Leu) + 5 tRNA(Lys) + 3 tRNA(Met) + 2 tRNA(Phe) + 5 tRNA(Pro) + 5 tRNA(Ser) + 5 tRNA(Thr) + 5 tRNA(Trp) + 8 tRNA(Val) + tRNA(Asp) + 5 tRNA (Glu) + PAS_chr1-4_0313_peptide  (cytoplasm)

15367. r_PAS_chr1-4_0314_peptide_translation
   1422 H2O + 711 ATP + 711 GTP + 20 L-Tyrosyl-tRNA(Tyr) + 25 L-Alanyl-tRNA(Ala) + 11 L-Arginyl-tRNA(Arg) + 13 L-Asparaginyl-tRNA(Asn) + 5 L-Cysteinyl-tRNA(Cys) + 16 L-Glutaminyl-tRNA(Gln) + 19 Glycyl-tRNA(Gly) + 5 L-Histidyl-tRNA(His) + 25 L-Isoleucyl-tRNA(Ile) + 34 L-Leucyl-tRNA(Leu) + 35 L-Lysine-tRNA (Lys) + 9 L-Methionyl-tRNA (Met) + 21 L-Phenylalanyl-tRNA(Phe) + 10 L-Prolyl-tRNA(Pro) + 14 L-Seryl-tRNA(Ser) + 12 L-Threonyl-tRNA(Thr) + 5 L-Tryptophanyl-tRNA(Trp) + 20 L-Valyl-tRNA(Val) + 28 L-Aspartyl-tRNA(Asp) + 28 L-Glutamyl-tRNA(Glu) → 1422 H+ + 1422 Phosphate + 711 ADP + 711 GDP + 20 tRNA(Tyr) + 25 tRNA(Ala) + 11 tRNA(Arg) + 13 tRNA(Asn) + 5 tRNA(Cys) + 16 tRNA(Gln) + 19 tRNA(Gly) + 5 tRNA(His) + 25 tRNA(Ile) + 34 tRNA(Leu) + 35 tRNA(Lys) + 9 tRNA(Met) + 21 tRNA(Phe) + 10 tRNA(Pro) + 14 tRNA(Ser) + 12 tRNA(Thr) + 5 tRNA(Trp) + 20 tRNA(Val) + 28 tRNA(Asp) + 28 tRNA (Glu) + PAS_chr1-4_0314_peptide  (cytoplasm)

15368. r_PAS_chr1-4_0324_peptide_translation
   4666 H2O + 2333 ATP + 2333 GTP + 43 L-Tyrosyl-tRNA(Tyr) + 54 L-Alanyl-tRNA(Ala) + 68 L-Arginyl-tRNA(Arg) + 59 L-Asparaginyl-tRNA(Asn) + 18 L-Cysteinyl-tRNA(Cys) + 46 L-Glutaminyl-tRNA(Gln) + 94 Glycyl-tRNA(Gly) + 28 L-Histidyl-tRNA(His) + 70 L-Isoleucyl-tRNA(Ile) + 101 L-Leucyl-tRNA(Leu) + 69 L-Lysine-tRNA (Lys) + 34 L-Methionyl-tRNA (Met) + 48 L-Phenylalanyl-tRNA(Phe) + 60 L-Prolyl-tRNA(Pro) + 73 L-Seryl-tRNA(Ser) + 69 L-Threonyl-tRNA(Thr) + 10 L-Tryptophanyl-tRNA(Trp) + 84 L-Valyl-tRNA(Val) + 74 L-Aspartyl-tRNA(Asp) + 64 L-Glutamyl-tRNA(Glu) → 4666 H+ + 4666 Phosphate + 2333 ADP + 2333 GDP + 43 tRNA(Tyr) + 54 tRNA(Ala) + 68 tRNA(Arg) + 59 tRNA(Asn) + 18 tRNA(Cys) + 46 tRNA(Gln) + 94 tRNA(Gly) + 28 tRNA(His) + 70 tRNA(Ile) + 101 tRNA(Leu) + 69 tRNA(Lys) + 34 tRNA(Met) + 48 tRNA(Phe) + 60 tRNA(Pro) + 73 tRNA(Ser) + 69 tRNA(Thr) + 10 tRNA(Trp) + 84 tRNA(Val) + 74 tRNA(Asp) + 64 tRNA (Glu) + PAS_chr1-4_0324_peptide  (cytoplasm)

15369. r_PAS_chr1-4_0325_peptide_translation
   3702 H2O + 1851 ATP + 1851 GTP + 22 L-Tyrosyl-tRNA(Tyr) + 67 L-Alanyl-tRNA(Ala) + 34 L-Arginyl-tRNA(Arg) + 46 L-Asparaginyl-tRNA(Asn) + 10 L-Cysteinyl-tRNA(Cys) + 29 L-Glutaminyl-tRNA(Gln) + 61 Glycyl-tRNA(Gly) + 13 L-Histidyl-tRNA(His) + 71 L-Isoleucyl-tRNA(Ile) + 88 L-Leucyl-tRNA(Leu) + 52 L-Lysine-tRNA (Lys) + 34 L-Methionyl-tRNA (Met) + 38 L-Phenylalanyl-tRNA(Phe) + 38 L-Prolyl-tRNA(Pro) + 85 L-Seryl-tRNA(Ser) + 55 L-Threonyl-tRNA(Thr) + 5 L-Tryptophanyl-tRNA(Trp) + 70 L-Valyl-tRNA(Val) + 54 L-Aspartyl-tRNA(Asp) + 53 L-Glutamyl-tRNA(Glu) → 3702 H+ + 3702 Phosphate + 1851 ADP + 1851 GDP + 22 tRNA(Tyr) + 67 tRNA(Ala) + 34 tRNA(Arg) + 46 tRNA(Asn) + 10 tRNA(Cys) + 29 tRNA(Gln) + 61 tRNA(Gly) + 13 tRNA(His) + 71 tRNA(Ile) + 88 tRNA(Leu) + 52 tRNA(Lys) + 34 tRNA(Met) + 38 tRNA(Phe) + 38 tRNA(Pro) + 85 tRNA(Ser) + 55 tRNA(Thr) + 5 tRNA(Trp) + 70 tRNA(Val) + 54 tRNA(Asp) + 53 tRNA (Glu) + PAS_chr1-4_0325_peptide  (cytoplasm)

15370. r_PAS_chr1-4_0329_peptide_translation
   574 H2O + 287 ATP + 287 GTP + 6 L-Tyrosyl-tRNA(Tyr) + 6 L-Alanyl-tRNA(Ala) + 5 L-Arginyl-tRNA(Arg) + 6 L-Asparaginyl-tRNA(Asn) + 2 L-Cysteinyl-tRNA(Cys) + 4 L-Glutaminyl-tRNA(Gln) + 8 Glycyl-tRNA(Gly) + 5 L-Histidyl-tRNA(His) + 13 L-Isoleucyl-tRNA(Ile) + 9 L-Leucyl-tRNA(Leu) + 11 L-Lysine-tRNA (Lys) + 2 L-Methionyl-tRNA (Met) + 9 L-Phenylalanyl-tRNA(Phe) + 11 L-Prolyl-tRNA(Pro) + 6 L-Seryl-tRNA(Ser) + 12 L-Threonyl-tRNA(Thr) + 2 L-Tryptophanyl-tRNA(Trp) + 9 L-Valyl-tRNA(Val) + 12 L-Aspartyl-tRNA(Asp) + 5 L-Glutamyl-tRNA(Glu) → 574 H+ + 574 Phosphate + 287 ADP + 287 GDP + 6 tRNA(Tyr) + 6 tRNA(Ala) + 5 tRNA(Arg) + 6 tRNA(Asn) + 2 tRNA(Cys) + 4 tRNA(Gln) + 8 tRNA(Gly) + 5 tRNA(His) + 13 tRNA(Ile) + 9 tRNA(Leu) + 11 tRNA(Lys) + 2 tRNA(Met) + 9 tRNA(Phe) + 11 tRNA(Pro) + 6 tRNA(Ser) + 12 tRNA(Thr) + 2 tRNA(Trp) + 9 tRNA(Val) + 12 tRNA(Asp) + 5 tRNA (Glu) + PAS_chr1-4_0329_peptide  (cytoplasm)

15371. r_PAS_chr1-4_0338_peptide_translation
   2202 H2O + 1101 ATP + 1101 GTP + 22 L-Tyrosyl-tRNA(Tyr) + 57 L-Alanyl-tRNA(Ala) + 20 L-Arginyl-tRNA(Arg) + 13 L-Asparaginyl-tRNA(Asn) + 3 L-Cysteinyl-tRNA(Cys) + 30 L-Glutaminyl-tRNA(Gln) + 35 Glycyl-tRNA(Gly) + 14 L-Histidyl-tRNA(His) + 32 L-Isoleucyl-tRNA(Ile) + 43 L-Leucyl-tRNA(Leu) + 47 L-Lysine-tRNA (Lys) + 11 L-Methionyl-tRNA (Met) + 20 L-Phenylalanyl-tRNA(Phe) + 21 L-Prolyl-tRNA(Pro) + 36 L-Seryl-tRNA(Ser) + 32 L-Threonyl-tRNA(Thr) + 11 L-Tryptophanyl-tRNA(Trp) + 26 L-Valyl-tRNA(Val) + 39 L-Aspartyl-tRNA(Asp) + 38 L-Glutamyl-tRNA(Glu) → 2202 H+ + 2202 Phosphate + 1101 ADP + 1101 GDP + 22 tRNA(Tyr) + 57 tRNA(Ala) + 20 tRNA(Arg) + 13 tRNA(Asn) + 3 tRNA(Cys) + 30 tRNA(Gln) + 35 tRNA(Gly) + 14 tRNA(His) + 32 tRNA(Ile) + 43 tRNA(Leu) + 47 tRNA(Lys) + 11 tRNA(Met) + 20 tRNA(Phe) + 21 tRNA(Pro) + 36 tRNA(Ser) + 32 tRNA(Thr) + 11 tRNA(Trp) + 26 tRNA(Val) + 39 tRNA(Asp) + 38 tRNA (Glu) + PAS_chr1-4_0338_peptide  (cytoplasm)

15372. r_PAS_chr1-4_0359_peptide_translation
   458 H2O + 229 ATP + 229 GTP + 5 L-Tyrosyl-tRNA(Tyr) + 2 L-Alanyl-tRNA(Ala) + 8 L-Arginyl-tRNA(Arg) + 9 L-Asparaginyl-tRNA(Asn) + 7 L-Cysteinyl-tRNA(Cys) + 5 L-Glutaminyl-tRNA(Gln) + 3 Glycyl-tRNA(Gly) + 2 L-Histidyl-tRNA(His) + 4 L-Isoleucyl-tRNA(Ile) + 9 L-Leucyl-tRNA(Leu) + 7 L-Lysine-tRNA (Lys) + 4 L-Methionyl-tRNA (Met) + 4 L-Phenylalanyl-tRNA(Phe) + 5 L-Prolyl-tRNA(Pro) + 7 L-Seryl-tRNA(Ser) + 8 L-Threonyl-tRNA(Thr) + 5 L-Valyl-tRNA(Val) + 10 L-Aspartyl-tRNA(Asp) + 10 L-Glutamyl-tRNA(Glu) → 458 H+ + 458 Phosphate + 229 ADP + 229 GDP + 5 tRNA(Tyr) + 2 tRNA(Ala) + 8 tRNA(Arg) + 9 tRNA(Asn) + 7 tRNA(Cys) + 5 tRNA(Gln) + 3 tRNA(Gly) + 2 tRNA(His) + 4 tRNA(Ile) + 9 tRNA(Leu) + 7 tRNA(Lys) + 4 tRNA(Met) + 4 tRNA(Phe) + 5 tRNA(Pro) + 7 tRNA(Ser) + 8 tRNA(Thr) + 5 tRNA(Val) + 10 tRNA(Asp) + 10 tRNA (Glu) + PAS_chr1-4_0359_peptide  (cytoplasm)

15373. r_PAS_chr1-4_0367_peptide_translation
   1542 H2O + 771 ATP + 771 GTP + 23 L-Tyrosyl-tRNA(Tyr) + 21 L-Alanyl-tRNA(Ala) + 15 L-Arginyl-tRNA(Arg) + 15 L-Asparaginyl-tRNA(Asn) + 5 L-Cysteinyl-tRNA(Cys) + 10 L-Glutaminyl-tRNA(Gln) + 22 Glycyl-tRNA(Gly) + 19 L-Histidyl-tRNA(His) + 25 L-Isoleucyl-tRNA(Ile) + 44 L-Leucyl-tRNA(Leu) + 22 L-Lysine-tRNA (Lys) + 11 L-Methionyl-tRNA (Met) + 25 L-Phenylalanyl-tRNA(Phe) + 17 L-Prolyl-tRNA(Pro) + 21 L-Seryl-tRNA(Ser) + 22 L-Threonyl-tRNA(Thr) + 11 L-Tryptophanyl-tRNA(Trp) + 22 L-Valyl-tRNA(Val) + 20 L-Aspartyl-tRNA(Asp) + 15 L-Glutamyl-tRNA(Glu) → 1542 H+ + 1542 Phosphate + 771 ADP + 771 GDP + 23 tRNA(Tyr) + 21 tRNA(Ala) + 15 tRNA(Arg) + 15 tRNA(Asn) + 5 tRNA(Cys) + 10 tRNA(Gln) + 22 tRNA(Gly) + 19 tRNA(His) + 25 tRNA(Ile) + 44 tRNA(Leu) + 22 tRNA(Lys) + 11 tRNA(Met) + 25 tRNA(Phe) + 17 tRNA(Pro) + 21 tRNA(Ser) + 22 tRNA(Thr) + 11 tRNA(Trp) + 22 tRNA(Val) + 20 tRNA(Asp) + 15 tRNA (Glu) + PAS_chr1-4_0367_peptide  (cytoplasm)

15374. r_PAS_chr1-4_0371_peptide_translation
   542 H2O + 271 ATP + 271 GTP + 5 L-Tyrosyl-tRNA(Tyr) + 9 L-Alanyl-tRNA(Ala) + 5 L-Arginyl-tRNA(Arg) + 6 L-Asparaginyl-tRNA(Asn) + 5 L-Glutaminyl-tRNA(Gln) + 6 Glycyl-tRNA(Gly) + L-Histidyl-tRNA(His) + 11 L-Isoleucyl-tRNA(Ile) + 15 L-Leucyl-tRNA(Leu) + 14 L-Lysine-tRNA (Lys) + 3 L-Methionyl-tRNA (Met) + 4 L-Phenylalanyl-tRNA(Phe) + 6 L-Prolyl-tRNA(Pro) + 4 L-Seryl-tRNA(Ser) + 9 L-Threonyl-tRNA(Thr) + 3 L-Tryptophanyl-tRNA(Trp) + 5 L-Valyl-tRNA(Val) + 5 L-Aspartyl-tRNA(Asp) + 19 L-Glutamyl-tRNA(Glu) → 542 H+ + 542 Phosphate + 271 ADP + 271 GDP + 5 tRNA(Tyr) + 9 tRNA(Ala) + 5 tRNA(Arg) + 6 tRNA(Asn) + 5 tRNA(Gln) + 6 tRNA(Gly) + tRNA(His) + 11 tRNA(Ile) + 15 tRNA(Leu) + 14 tRNA(Lys) + 3 tRNA(Met) + 4 tRNA(Phe) + 6 tRNA(Pro) + 4 tRNA(Ser) + 9 tRNA(Thr) + 3 tRNA(Trp) + 5 tRNA(Val) + 5 tRNA(Asp) + 19 tRNA (Glu) + PAS_chr1-4_0371_peptide  (cytoplasm)

15375. r_PAS_chr1-4_0380_peptide_translation
   4066 H2O + 2033 ATP + 2033 GTP + 32 L-Tyrosyl-tRNA(Tyr) + 59 L-Alanyl-tRNA(Ala) + 47 L-Arginyl-tRNA(Arg) + 69 L-Asparaginyl-tRNA(Asn) + 11 L-Cysteinyl-tRNA(Cys) + 60 L-Glutaminyl-tRNA(Gln) + 42 Glycyl-tRNA(Gly) + 29 L-Histidyl-tRNA(His) + 57 L-Isoleucyl-tRNA(Ile) + 115 L-Leucyl-tRNA(Leu) + 64 L-Lysine-tRNA (Lys) + 25 L-Methionyl-tRNA (Met) + 41 L-Phenylalanyl-tRNA(Phe) + 34 L-Prolyl-tRNA(Pro) + 107 L-Seryl-tRNA(Ser) + 47 L-Threonyl-tRNA(Thr) + 5 L-Tryptophanyl-tRNA(Trp) + 56 L-Valyl-tRNA(Val) + 53 L-Aspartyl-tRNA(Asp) + 63 L-Glutamyl-tRNA(Glu) → 4066 H+ + 4066 Phosphate + 2033 ADP + 2033 GDP + 32 tRNA(Tyr) + 59 tRNA(Ala) + 47 tRNA(Arg) + 69 tRNA(Asn) + 11 tRNA(Cys) + 60 tRNA(Gln) + 42 tRNA(Gly) + 29 tRNA(His) + 57 tRNA(Ile) + 115 tRNA(Leu) + 64 tRNA(Lys) + 25 tRNA(Met) + 41 tRNA(Phe) + 34 tRNA(Pro) + 107 tRNA(Ser) + 47 tRNA(Thr) + 5 tRNA(Trp) + 56 tRNA(Val) + 53 tRNA(Asp) + 63 tRNA (Glu) + PAS_chr1-4_0380_peptide  (cytoplasm)

15376. r_PAS_chr1-4_0381_peptide_translation
   4030 H2O + 2015 ATP + 2015 GTP + 36 L-Tyrosyl-tRNA(Tyr) + 52 L-Alanyl-tRNA(Ala) + 31 L-Arginyl-tRNA(Arg) + 62 L-Asparaginyl-tRNA(Asn) + 15 L-Cysteinyl-tRNA(Cys) + 33 L-Glutaminyl-tRNA(Gln) + 60 Glycyl-tRNA(Gly) + 24 L-Histidyl-tRNA(His) + 101 L-Isoleucyl-tRNA(Ile) + 128 L-Leucyl-tRNA(Leu) + 41 L-Lysine-tRNA (Lys) + 29 L-Methionyl-tRNA (Met) + 63 L-Phenylalanyl-tRNA(Phe) + 38 L-Prolyl-tRNA(Pro) + 74 L-Seryl-tRNA(Ser) + 62 L-Threonyl-tRNA(Thr) + 18 L-Tryptophanyl-tRNA(Trp) + 58 L-Valyl-tRNA(Val) + 44 L-Aspartyl-tRNA(Asp) + 38 L-Glutamyl-tRNA(Glu) → 4030 H+ + 4030 Phosphate + 2015 ADP + 2015 GDP + 36 tRNA(Tyr) + 52 tRNA(Ala) + 31 tRNA(Arg) + 62 tRNA(Asn) + 15 tRNA(Cys) + 33 tRNA(Gln) + 60 tRNA(Gly) + 24 tRNA(His) + 101 tRNA(Ile) + 128 tRNA(Leu) + 41 tRNA(Lys) + 29 tRNA(Met) + 63 tRNA(Phe) + 38 tRNA(Pro) + 74 tRNA(Ser) + 62 tRNA(Thr) + 18 tRNA(Trp) + 58 tRNA(Val) + 44 tRNA(Asp) + 38 tRNA (Glu) + PAS_chr1-4_0381_peptide  (cytoplasm)

15377. r_PAS_chr1-4_0390_peptide_translation
   2294 H2O + 1147 ATP + 1147 GTP + 29 L-Tyrosyl-tRNA(Tyr) + 22 L-Alanyl-tRNA(Ala) + 27 L-Arginyl-tRNA(Arg) + 29 L-Asparaginyl-tRNA(Asn) + 6 L-Cysteinyl-tRNA(Cys) + 19 L-Glutaminyl-tRNA(Gln) + 30 Glycyl-tRNA(Gly) + 16 L-Histidyl-tRNA(His) + 35 L-Isoleucyl-tRNA(Ile) + 56 L-Leucyl-tRNA(Leu) + 47 L-Lysine-tRNA (Lys) + 10 L-Methionyl-tRNA (Met) + 18 L-Phenylalanyl-tRNA(Phe) + 19 L-Prolyl-tRNA(Pro) + 47 L-Seryl-tRNA(Ser) + 42 L-Threonyl-tRNA(Thr) + 9 L-Tryptophanyl-tRNA(Trp) + 36 L-Valyl-tRNA(Val) + 32 L-Aspartyl-tRNA(Asp) + 44 L-Glutamyl-tRNA(Glu) → 2294 H+ + 2294 Phosphate + 1147 ADP + 1147 GDP + 29 tRNA(Tyr) + 22 tRNA(Ala) + 27 tRNA(Arg) + 29 tRNA(Asn) + 6 tRNA(Cys) + 19 tRNA(Gln) + 30 tRNA(Gly) + 16 tRNA(His) + 35 tRNA(Ile) + 56 tRNA(Leu) + 47 tRNA(Lys) + 10 tRNA(Met) + 18 tRNA(Phe) + 19 tRNA(Pro) + 47 tRNA(Ser) + 42 tRNA(Thr) + 9 tRNA(Trp) + 36 tRNA(Val) + 32 tRNA(Asp) + 44 tRNA (Glu) + PAS_chr1-4_0390_peptide  (cytoplasm)

15378. r_PAS_chr1-4_0392_peptide_translation
   906 H2O + 453 ATP + 453 GTP + L-Tyrosyl-tRNA(Tyr) + 13 L-Alanyl-tRNA(Ala) + 10 L-Arginyl-tRNA(Arg) + 3 L-Asparaginyl-tRNA(Asn) + 3 L-Cysteinyl-tRNA(Cys) + 15 L-Glutaminyl-tRNA(Gln) + 17 Glycyl-tRNA(Gly) + 4 L-Histidyl-tRNA(His) + 20 L-Isoleucyl-tRNA(Ile) + 27 L-Leucyl-tRNA(Leu) + 10 L-Lysine-tRNA (Lys) + 4 L-Methionyl-tRNA (Met) + 11 L-Phenylalanyl-tRNA(Phe) + 11 L-Prolyl-tRNA(Pro) + 19 L-Seryl-tRNA(Ser) + 13 L-Threonyl-tRNA(Thr) + 3 L-Tryptophanyl-tRNA(Trp) + 16 L-Valyl-tRNA(Val) + 11 L-Aspartyl-tRNA(Asp) + 15 L-Glutamyl-tRNA(Glu) → 906 H+ + 906 Phosphate + 453 ADP + 453 GDP + tRNA(Tyr) + 13 tRNA(Ala) + 10 tRNA(Arg) + 3 tRNA(Asn) + 3 tRNA(Cys) + 15 tRNA(Gln) + 17 tRNA(Gly) + 4 tRNA(His) + 20 tRNA(Ile) + 27 tRNA(Leu) + 10 tRNA(Lys) + 4 tRNA(Met) + 11 tRNA(Phe) + 11 tRNA(Pro) + 19 tRNA(Ser) + 13 tRNA(Thr) + 3 tRNA(Trp) + 16 tRNA(Val) + 11 tRNA(Asp) + 15 tRNA (Glu) + PAS_chr1-4_0392_peptide  (cytoplasm)

15379. r_PAS_chr1-4_0393_peptide_translation
   1190 H2O + 595 ATP + 595 GTP + 5 L-Tyrosyl-tRNA(Tyr) + 33 L-Alanyl-tRNA(Ala) + 11 L-Arginyl-tRNA(Arg) + 7 L-Asparaginyl-tRNA(Asn) + 7 L-Cysteinyl-tRNA(Cys) + 7 L-Glutaminyl-tRNA(Gln) + 25 Glycyl-tRNA(Gly) + 5 L-Histidyl-tRNA(His) + 20 L-Isoleucyl-tRNA(Ile) + 24 L-Leucyl-tRNA(Leu) + 24 L-Lysine-tRNA (Lys) + 11 L-Methionyl-tRNA (Met) + 12 L-Phenylalanyl-tRNA(Phe) + 10 L-Prolyl-tRNA(Pro) + 15 L-Seryl-tRNA(Ser) + 11 L-Threonyl-tRNA(Thr) + L-Tryptophanyl-tRNA(Trp) + 27 L-Valyl-tRNA(Val) + 17 L-Aspartyl-tRNA(Asp) + 25 L-Glutamyl-tRNA(Glu) → 1190 H+ + 1190 Phosphate + 595 ADP + 595 GDP + 5 tRNA(Tyr) + 33 tRNA(Ala) + 11 tRNA(Arg) + 7 tRNA(Asn) + 7 tRNA(Cys) + 7 tRNA(Gln) + 25 tRNA(Gly) + 5 tRNA(His) + 20 tRNA(Ile) + 24 tRNA(Leu) + 24 tRNA(Lys) + 11 tRNA(Met) + 12 tRNA(Phe) + 10 tRNA(Pro) + 15 tRNA(Ser) + 11 tRNA(Thr) + tRNA(Trp) + 27 tRNA(Val) + 17 tRNA(Asp) + 25 tRNA (Glu) + PAS_chr1-4_0393_peptide  (cytoplasm)

15380. r_PAS_chr1-4_0394_peptide_translation
   1982 H2O + 991 ATP + 991 GTP + 15 L-Tyrosyl-tRNA(Tyr) + 50 L-Alanyl-tRNA(Ala) + 11 L-Arginyl-tRNA(Arg) + 20 L-Asparaginyl-tRNA(Asn) + 13 L-Cysteinyl-tRNA(Cys) + 11 L-Glutaminyl-tRNA(Gln) + 59 Glycyl-tRNA(Gly) + 6 L-Histidyl-tRNA(His) + 18 L-Isoleucyl-tRNA(Ile) + 50 L-Leucyl-tRNA(Leu) + 14 L-Lysine-tRNA (Lys) + 19 L-Methionyl-tRNA (Met) + 33 L-Phenylalanyl-tRNA(Phe) + 22 L-Prolyl-tRNA(Pro) + 33 L-Seryl-tRNA(Ser) + 28 L-Threonyl-tRNA(Thr) + 16 L-Tryptophanyl-tRNA(Trp) + 41 L-Valyl-tRNA(Val) + 22 L-Aspartyl-tRNA(Asp) + 14 L-Glutamyl-tRNA(Glu) → 1982 H+ + 1982 Phosphate + 991 ADP + 991 GDP + 15 tRNA(Tyr) + 50 tRNA(Ala) + 11 tRNA(Arg) + 20 tRNA(Asn) + 13 tRNA(Cys) + 11 tRNA(Gln) + 59 tRNA(Gly) + 6 tRNA(His) + 18 tRNA(Ile) + 50 tRNA(Leu) + 14 tRNA(Lys) + 19 tRNA(Met) + 33 tRNA(Phe) + 22 tRNA(Pro) + 33 tRNA(Ser) + 28 tRNA(Thr) + 16 tRNA(Trp) + 41 tRNA(Val) + 22 tRNA(Asp) + 14 tRNA (Glu) + PAS_chr1-4_0394_peptide  (cytoplasm)

15381. r_PAS_chr1-4_0417_peptide_translation
   2202 H2O + 1101 ATP + 1101 GTP + 22 L-Tyrosyl-tRNA(Tyr) + 32 L-Alanyl-tRNA(Ala) + 23 L-Arginyl-tRNA(Arg) + 22 L-Asparaginyl-tRNA(Asn) + 3 L-Cysteinyl-tRNA(Cys) + 14 L-Glutaminyl-tRNA(Gln) + 30 Glycyl-tRNA(Gly) + 9 L-Histidyl-tRNA(His) + 45 L-Isoleucyl-tRNA(Ile) + 49 L-Leucyl-tRNA(Leu) + 48 L-Lysine-tRNA (Lys) + 11 L-Methionyl-tRNA (Met) + 33 L-Phenylalanyl-tRNA(Phe) + 25 L-Prolyl-tRNA(Pro) + 39 L-Seryl-tRNA(Ser) + 26 L-Threonyl-tRNA(Thr) + 10 L-Tryptophanyl-tRNA(Trp) + 40 L-Valyl-tRNA(Val) + 36 L-Aspartyl-tRNA(Asp) + 33 L-Glutamyl-tRNA(Glu) → 2202 H+ + 2202 Phosphate + 1101 ADP + 1101 GDP + 22 tRNA(Tyr) + 32 tRNA(Ala) + 23 tRNA(Arg) + 22 tRNA(Asn) + 3 tRNA(Cys) + 14 tRNA(Gln) + 30 tRNA(Gly) + 9 tRNA(His) + 45 tRNA(Ile) + 49 tRNA(Leu) + 48 tRNA(Lys) + 11 tRNA(Met) + 33 tRNA(Phe) + 25 tRNA(Pro) + 39 tRNA(Ser) + 26 tRNA(Thr) + 10 tRNA(Trp) + 40 tRNA(Val) + 36 tRNA(Asp) + 33 tRNA (Glu) + PAS_chr1-4_0417_peptide  (cytoplasm)

15382. r_PAS_chr1-4_0420_peptide_translation
   1182 H2O + 591 ATP + 591 GTP + 11 L-Tyrosyl-tRNA(Tyr) + 27 L-Alanyl-tRNA(Ala) + 15 L-Arginyl-tRNA(Arg) + 7 L-Asparaginyl-tRNA(Asn) + 2 L-Cysteinyl-tRNA(Cys) + 18 L-Glutaminyl-tRNA(Gln) + 31 Glycyl-tRNA(Gly) + 5 L-Histidyl-tRNA(His) + 15 L-Isoleucyl-tRNA(Ile) + 35 L-Leucyl-tRNA(Leu) + 15 L-Lysine-tRNA (Lys) + 4 L-Methionyl-tRNA (Met) + 14 L-Phenylalanyl-tRNA(Phe) + 11 L-Prolyl-tRNA(Pro) + 16 L-Seryl-tRNA(Ser) + 22 L-Threonyl-tRNA(Thr) + 7 L-Tryptophanyl-tRNA(Trp) + 20 L-Valyl-tRNA(Val) + 8 L-Aspartyl-tRNA(Asp) + 12 L-Glutamyl-tRNA(Glu) → 1182 H+ + 1182 Phosphate + 591 ADP + 591 GDP + 11 tRNA(Tyr) + 27 tRNA(Ala) + 15 tRNA(Arg) + 7 tRNA(Asn) + 2 tRNA(Cys) + 18 tRNA(Gln) + 31 tRNA(Gly) + 5 tRNA(His) + 15 tRNA(Ile) + 35 tRNA(Leu) + 15 tRNA(Lys) + 4 tRNA(Met) + 14 tRNA(Phe) + 11 tRNA(Pro) + 16 tRNA(Ser) + 22 tRNA(Thr) + 7 tRNA(Trp) + 20 tRNA(Val) + 8 tRNA(Asp) + 12 tRNA (Glu) + PAS_chr1-4_0420_peptide  (cytoplasm)

15383. r_PAS_chr1-4_0421_peptide_translation
   1786 H2O + 893 ATP + 893 GTP + 10 L-Tyrosyl-tRNA(Tyr) + 37 L-Alanyl-tRNA(Ala) + 20 L-Arginyl-tRNA(Arg) + 24 L-Asparaginyl-tRNA(Asn) + 9 L-Cysteinyl-tRNA(Cys) + 17 L-Glutaminyl-tRNA(Gln) + 27 Glycyl-tRNA(Gly) + 13 L-Histidyl-tRNA(His) + 36 L-Isoleucyl-tRNA(Ile) + 32 L-Leucyl-tRNA(Leu) + 27 L-Lysine-tRNA (Lys) + 8 L-Methionyl-tRNA (Met) + 20 L-Phenylalanyl-tRNA(Phe) + 16 L-Prolyl-tRNA(Pro) + 31 L-Seryl-tRNA(Ser) + 28 L-Threonyl-tRNA(Thr) + L-Tryptophanyl-tRNA(Trp) + 32 L-Valyl-tRNA(Val) + 34 L-Aspartyl-tRNA(Asp) + 24 L-Glutamyl-tRNA(Glu) → 1786 H+ + 1786 Phosphate + 893 ADP + 893 GDP + 10 tRNA(Tyr) + 37 tRNA(Ala) + 20 tRNA(Arg) + 24 tRNA(Asn) + 9 tRNA(Cys) + 17 tRNA(Gln) + 27 tRNA(Gly) + 13 tRNA(His) + 36 tRNA(Ile) + 32 tRNA(Leu) + 27 tRNA(Lys) + 8 tRNA(Met) + 20 tRNA(Phe) + 16 tRNA(Pro) + 31 tRNA(Ser) + 28 tRNA(Thr) + tRNA(Trp) + 32 tRNA(Val) + 34 tRNA(Asp) + 24 tRNA (Glu) + PAS_chr1-4_0421_peptide  (cytoplasm)

15384. r_PAS_chr1-4_0423_peptide_translation
   1466 H2O + 733 ATP + 733 GTP + 13 L-Tyrosyl-tRNA(Tyr) + 27 L-Alanyl-tRNA(Ala) + 21 L-Arginyl-tRNA(Arg) + 13 L-Asparaginyl-tRNA(Asn) + 3 L-Cysteinyl-tRNA(Cys) + 11 L-Glutaminyl-tRNA(Gln) + 28 Glycyl-tRNA(Gly) + 5 L-Histidyl-tRNA(His) + 26 L-Isoleucyl-tRNA(Ile) + 34 L-Leucyl-tRNA(Leu) + 24 L-Lysine-tRNA (Lys) + 11 L-Methionyl-tRNA (Met) + 15 L-Phenylalanyl-tRNA(Phe) + 13 L-Prolyl-tRNA(Pro) + 40 L-Seryl-tRNA(Ser) + 20 L-Threonyl-tRNA(Thr) + 6 L-Tryptophanyl-tRNA(Trp) + 22 L-Valyl-tRNA(Val) + 11 L-Aspartyl-tRNA(Asp) + 23 L-Glutamyl-tRNA(Glu) → 1466 H+ + 1466 Phosphate + 733 ADP + 733 GDP + 13 tRNA(Tyr) + 27 tRNA(Ala) + 21 tRNA(Arg) + 13 tRNA(Asn) + 3 tRNA(Cys) + 11 tRNA(Gln) + 28 tRNA(Gly) + 5 tRNA(His) + 26 tRNA(Ile) + 34 tRNA(Leu) + 24 tRNA(Lys) + 11 tRNA(Met) + 15 tRNA(Phe) + 13 tRNA(Pro) + 40 tRNA(Ser) + 20 tRNA(Thr) + 6 tRNA(Trp) + 22 tRNA(Val) + 11 tRNA(Asp) + 23 tRNA (Glu) + PAS_chr1-4_0423_peptide  (cytoplasm)

15385. r_PAS_chr1-4_0425_peptide_translation
   1674 H2O + 837 ATP + 837 GTP + 7 L-Tyrosyl-tRNA(Tyr) + 32 L-Alanyl-tRNA(Ala) + 27 L-Arginyl-tRNA(Arg) + 20 L-Asparaginyl-tRNA(Asn) + 9 L-Cysteinyl-tRNA(Cys) + 10 L-Glutaminyl-tRNA(Gln) + 25 Glycyl-tRNA(Gly) + 9 L-Histidyl-tRNA(His) + 13 L-Isoleucyl-tRNA(Ile) + 45 L-Leucyl-tRNA(Leu) + 37 L-Lysine-tRNA (Lys) + 10 L-Methionyl-tRNA (Met) + 12 L-Phenylalanyl-tRNA(Phe) + 22 L-Prolyl-tRNA(Pro) + 26 L-Seryl-tRNA(Ser) + 30 L-Threonyl-tRNA(Thr) + 4 L-Tryptophanyl-tRNA(Trp) + 25 L-Valyl-tRNA(Val) + 25 L-Aspartyl-tRNA(Asp) + 30 L-Glutamyl-tRNA(Glu) → 1674 H+ + 1674 Phosphate + 837 ADP + 837 GDP + 7 tRNA(Tyr) + 32 tRNA(Ala) + 27 tRNA(Arg) + 20 tRNA(Asn) + 9 tRNA(Cys) + 10 tRNA(Gln) + 25 tRNA(Gly) + 9 tRNA(His) + 13 tRNA(Ile) + 45 tRNA(Leu) + 37 tRNA(Lys) + 10 tRNA(Met) + 12 tRNA(Phe) + 22 tRNA(Pro) + 26 tRNA(Ser) + 30 tRNA(Thr) + 4 tRNA(Trp) + 25 tRNA(Val) + 25 tRNA(Asp) + 30 tRNA (Glu) + PAS_chr1-4_0425_peptide  (cytoplasm)